Cardiolipin Biosynthesis CL(14:0/14:0/20:0/i-21:0) (SMP0273407)

Organism: Mus musculus
Category: Metabolite Pathway / Metabolic

Description:
Cardiolipin (CL) is an important component of the inner mitochondrial membrane where it constitutes about 20% of the total lipid composition. It is essential for the optimal function of numerous enzymes that are involved in mitochondrial energy metabolism (Wikipedia). Cardiolipin biosynthesis occurs mainly in the mitochondria, but there also exists an alternative synthesis route for CDP-diacylglycerol that takes place in the endoplasmic reticulum. This second route may supplement this pathway. All membrane-localized enzymes are coloured dark green in the image. First, dihydroxyacetone phosphate (or glycerone phosphate) from glycolysis is used by the cytosolic enzyme glycerol-3-phosphate dehydrogenase [NAD(+)] to synthesize sn-glycerol 3-phosphate. Second, the mitochondrial outer membrane enzyme glycerol-3-phosphate acyltransferase esterifies an acyl-group to the sn-1 position of sn-glycerol 3-phosphate to form 1-acyl-sn-glycerol 3-phosphate (lysophosphatidic acid or LPA). Third, the enzyme 1-acyl-sn-glycerol-3-phosphate acyltransferase converts LPA into phosphatidic acid (PA or 1,2-diacyl-sn-glycerol 3-phosphate) by esterifying an acyl-group to the sn-2 position of the glycerol backbone. PA is then transferred to the inner mitochondrial membrane to continue cardiolipin synthesis. Fourth, magnesium-dependent phosphatidate cytidylyltransferase catalyzes the conversion of PA into CDP-diacylglycerol. Fifth, CDP-diacylglycerol--glycerol-3-phosphate 3-phosphatidyltransferase synthesizes phosphatidylglycerophosphate (PGP). Sixth, phosphatidylglycerophosphatase and protein-tyrosine phosphatase dephosphorylates PGP to form phosphatidylglycerol (PG). Last, cardiolipin synthase catalyzes the synthesis of cardiolipin by transferring a phosphatidyl group from a second CDP-diacylglycerol to PG. It requires a divalent metal cation cofactor.

References:
PMID 3027100, PMID 3755721, PMID 3015943, PMID 1721057, PMID 16682971, PMID 16141072